dTDP-N-acetylthomosamine biosynthesis in an organism or community that the file does not name
Subsystem of output_orthofinder_from_HS (PaulineGHG/aucomana), a genome-scale metabolic model of an organism or community that the file does not name. It holds 3 reactions and 3 genes.

1. glucose-1-phosphate thymidylyltransferase
   dTTP + H+ + α-D-glucopyranose 1-phosphate → dTDP-α-D-glucose + diphosphate  (cytosol)
   Genes: (EC042_4166) or (EC042_4166)

2. dTDP-glucose 4,6-dehydratase
   dTDP-α-D-glucose → H2O + dTDP-4-dehydro-6-deoxy-α-D-glucopyranose  (cytosol)
   Genes: EC042_4165

3. TDP-D-fucosamine acetyltransferase
   dTDP-4-amino-4,6-dideoxy-α-D-galactose + acetyl-CoA → H+ + dTDP-4-acetamido-α-D-fucose + CoA  (cytosol)
   Genes: EC042_4167

Genes: EC042_4165, EC042_4166, EC042_4167